KBase model GCF_000025605.1: Histidine metabolism
Organism: Thermocrinis albus DSM 14484
11 reactions and 10 genes.
The model file names no subsystems; reactions are grouped by the subsystem or pathway that their identifiers have in BiGG, VMH, KEGG or MetaCyc, so a group may be only a fragment of its pathway.

- 2-Oxoglutarate + L-histidinol-phosphate ⇌ L-Glutamate + imidazole acetol-phosphate in the cytosol. 5-Amino-2-oxopentanoate:2-oxoglutarate aminotransferase (EC 2.6.1.9), encoded by THAL_RS01625.
- ATP + PRPP → PPi + H+ + Phosphoribosyl-ATP in the cytosol. 1-(5-phospho-D-ribosyl)-ATP:diphosphate phospho-alpha-D-ribosyl-transferase (EC 2.4.2.17), encoded by THAL_RS02230 or THAL_RS07365.
- H2O + Phosphoribosyl-ATP → PPi + 2 H+ + Phosphoribosyl-AMP in the cytosol. Phosphoribosyl-ATP pyrophosphohydrolase (EC 3.6.1.31), encoded by THAL_RS07700.
- H2O + Phosphoribosyl-AMP ⇌ phosphoribosylformiminoaicar-phosphate in the cytosol. 1-(5-phospho-D-ribosyl)-AMP 1,6-hydrolase (EC 3.5.4.19), encoded by THAL_RS07700.
- H+ + phosphoribosylformiminoaicar-phosphate ⇌ phosphoribulosylformimino-AICAR-phosphate in the cytosol. N-(5'-Phospho-D-ribosylformimino)-5-amino-1- (5''-phospho-D-ribosyl)-4-imidazolecarboxamide ketol-isomerase (EC 5.3.1.16), encoded by THAL_RS04955.
- L-Glutamine + phosphoribulosylformimino-AICAR-phosphate → L-Glutamate + 2 H+ + D-erythro-imidazol-glycerol-phosphate + AICAR in the cytosol. Imidazole-glycerol-3-phosphate synthase (EC 2.4.2.-, 4.1.3.-, 4.3.2.10), encoded by THAL_RS05215 and THAL_RS04100.
- D-erythro-imidazol-glycerol-phosphate → H2O + imidazole acetol-phosphate in the cytosol. D-erythro-1-(Imidazol-4-yl)glycerol 3-phosphate hydro-lyase (EC 4.2.1.19), encoded by THAL_RS01500.
- H2O + NAD + Imidazole acetaldehyde → NADH + 2 H+ + 4-Imidazoleacetate in the cytosol. Imidazole acetaldehyde:NAD+ oxidoreductase (EC 1.2.1.3), encoded by THAL_RS05205.
- H2O + L-histidinol-phosphate → Phosphate + L-Histidinol in the cytosol. L-Histidinol-phosphate phosphohydrolase (EC 3.1.3.15), no gene assigned.
- NAD + L-Histidinol ⇌ NADH + H+ + L-Histidinal in the cytosol. L-Histidinol:NAD+ oxidoreductase (EC 1.1.1.23), encoded by THAL_RS07370.
- H2O + NAD + L-Histidinal → NADH + 2 H+ + L-Histidine in the cytosol. L-Histidinal:NAD+ oxidoreductase (EC 1.1.1.23), encoded by THAL_RS07370.